Psychrobacter_sp_A19_bc63_testmultiplegenomes (TheMEMOLab/SalmonMicrobialGenomeAtlas_SMGA): Terpenoid backbone biosynthesis
Organism: an organism or community that the file does not name
10 reactions and 7 genes.
The model file names no subsystems; reactions are grouped by the subsystem or pathway that their identifiers have in BiGG, VMH, KEGG or MetaCyc, so a group may be only a fragment of its pathway.

1. CTP 2 C Methyl D erythritol 4 phosphate cytidylyltransferase (R_rxn03907), EC 2.7.7.60
   CTP + 2-C-methyl-D-erythritol 4-phosphate -> Diphosphate + 4-(cytidine 5'-diphospho)-2-C-methyl-D-erythritol  (cytosol)
   Genes: Psychrobacter_sp._A19_bc63__testmultiplegenomes.RAST.CDS.2529

2. ATP 4 Cytidine 5 diphospho 2 C methyl D erythritol 2 phosphotransferase (R_rxn03908), EC 2.7.1.148
   ATP + 4-(cytidine 5'-diphospho)-2-C-methyl-D-erythritol -> H+ + ADP + 2-phospho-4-(cytidine 5'-diphospho)-2-C-methyl-D-erythritol  (cytosol)
   Genes: Psychrobacter_sp._A19_bc63__testmultiplegenomes.RAST.CDS.122 or Psychrobacter_sp._A19_bc63__testmultiplegenomes.RAST.CDS.121

3. 2 Phospho 4 cytidine 5 diphospho 2 C methyl D erythritol CMP lyase cyclizing (R_rxn03910), EC 4.6.1.12
   2-phospho-4-(cytidine 5'-diphospho)-2-C-methyl-D-erythritol <-> CMP + 2-C-methyl-D-erythritol 2,4-cyclodiphosphate  (cytosol)
   Genes: Psychrobacter_sp._A19_bc63__testmultiplegenomes.RAST.CDS.1966

4. 1 Deoxy D xylulose 5 phosphate isomeroreductase (R_rxn03958), EC 1.1.1.267
   NADP+ + 2-C-methyl-D-erythritol 4-phosphate <-> H+ + NADPH + 1-deoxy-D-xylulose 5-phosphate  (cytosol)
   Genes: Psychrobacter_sp._A19_bc63__testmultiplegenomes.RAST.CDS.2343

5. isopentenyl diphosphate NADP plus oxidoreductase (R_rxn04113), EC 1.17.1.2
   H+ + NADPH + 1-hydroxy-2-methyl-2-(E)-butenyl 4-diphosphate -> H2O + NADP+ + Isopentenyl diphosphate  (cytosol)
   Genes: Psychrobacter_sp._A19_bc63__testmultiplegenomes.RAST.CDS.2718

6. GPPSYN RXN (R_rxn01213), EC 2.5.1.1
   Dimethylallyl diphosphate + Isopentenyl diphosphate -> H+ + Diphosphate + Geranyl diphosphate  (cytosol)
   Genes: unknown gene

7. Geranyl diphosphate isopentenyl diphosphate geranyltrans transferase (R_rxn01466), EC 2.5.1.10
   Isopentenyl diphosphate + Geranyl diphosphate -> H+ + Diphosphate + Farnesyl diphosphate  (cytosol)
   Genes: Psychrobacter_sp._A19_bc63__testmultiplegenomes.RAST.CDS.3027

8. 2E 6E farnesyl diphosphate isopentenyl diphosphate farnesyltranstransferase adding 4 isopentenyl units (R_rxn16108), EC 2.5.1.30
   4 Isopentenyl diphosphate + Farnesyl diphosphate -> 4 H+ + 4 Diphosphate + All-trans-Heptaprenyl diphosphate  (cytosol)
   Genes: unknown gene

9. 2E 6E farnesyl diphosphate isopentenyl diphosphate cistransferase adding 8 isopentenyl units (R_rxn04308), EC 2.5.1.31
   7 Isopentenyl diphosphate + Trans,trans,cis-Geranylgeranyl diphosphate -> 7 H+ + 7 Diphosphate + Undecaprenyl diphosphate  (cytosol)
   Genes: unknown gene

10. R08210 (R_rxn08352), EC 1.17.1.2
   H+ + NADH + 1-hydroxy-2-methyl-2-(E)-butenyl 4-diphosphate -> H2O + NAD+ + Dimethylallyl diphosphate  (cytosol)
   Genes: Psychrobacter_sp._A19_bc63__testmultiplegenomes.RAST.CDS.2718

Genes: Psychrobacter_sp._A19_bc63__testmultiplegenomes.RAST.CDS.3027, Psychrobacter_sp._A19_bc63__testmultiplegenomes.RAST.CDS.2529, Psychrobacter_sp._A19_bc63__testmultiplegenomes.RAST.CDS.122, Psychrobacter_sp._A19_bc63__testmultiplegenomes.RAST.CDS.121, Psychrobacter_sp._A19_bc63__testmultiplegenomes.RAST.CDS.1966, Psychrobacter_sp._A19_bc63__testmultiplegenomes.RAST.CDS.2343, Psychrobacter_sp._A19_bc63__testmultiplegenomes.RAST.CDS.2718